Path2Models BMID000000141546: Folate biosynthesis
Organism: Methanocaldococcus fervens (strain DSM 4213 / JCM 157852 / AG86)
10 reactions and 9 genes.
The model assigns no subsystems; reactions are grouped by the KEGG pathway of their KEGG reaction, so a group may be only a fragment of its pathway. Arrows are two-way because the pipeline did not curate directions.

1. GTP 8,9-lyase (cyclic pyranopterin monophosphate-forming) (MNXR61132_i), EC 4.1.99.18
   H2O + GTP ⇌ diphosphate(3-) + cyclic pyranopterin monophosphate hydrate  (intracellular)
   Genes: moaA [Mefer_0915] or moaC [Mefer_1148]

2. R09395 (MNXR61133_i)
   cyclic pyranopterin monophosphate hydrate + 2 a sulfur acceptor ⇌ Molybdopterin  (intracellular)
   Genes: MEFER_RS05440 [Mefer_1075]

3. 7-carboxy-7-carbaguanine:ammonia ligase (ADP-forming) (MNXR19155_i), EC 6.3.4.20
   H(+) + H2O + 7-cyano-7-deazaguanine + ADP + phosphate ⇌ NH4(+) + ATP + 7-carboxy-7-deazaguanine  (intracellular)
   Genes: queC [Mefer_0176]

4. 4-amino-4-deoxychorismate pyruvate-lyase (MNXR467_i), EC 4.1.3.38
   H(+) + pyruvate + 4-aminobenzoate ⇌ 4-amino-4-deoxychorismate(1-)  (intracellular)
   Genes: MetaCyc_GHUI_937_MONOMER

5. chorismate:L-glutamine aminotransferase (MNXR30623_i), EC 2.6.1.85
   chorismate(2-) + L-glutamine zwitterion ⇌ 4-amino-4-deoxychorismate(1-) + L-glutamate  (intracellular)
   Genes: MetaCyc_GHUI_180_MONOMER or MetaCyc_GHUI_741_MONOMER

6. R04621 (MNXR1716_i), EC 3.6.1.-
   phosphate + 7,8-dihydroneopterin ⇌ 7,8-dihydroneopterin 3'-phosphate(2-) + H2O  (intracellular)

7. 2-amino-4-hydroxy-6-(D-erythro-1,2,3-trihydroxypropyl)-7,8-dihydropteridine glycolaldehyde-lyase (MNXR1567_i), EC 4.1.2.25
   7,8-dihydroneopterin ⇌ glycolaldehyde + 2-amino-6-(hydroxymethyl)-7,8-dihydropteridin-4-ol  (intracellular)

8. ATP:2-amino-4-hydroxy-6-hydroxymethyl-7,8-dihydropteridine 6'-pyrophosphotransferase (MNXR55638_i), EC 2.7.6.3
   H(+) + 2-Amino-4-hydroxy-6-hydroxymethyl-7,8-dihydropteridine diphosphate + AMP ⇌ ATP + 2-amino-6-(hydroxymethyl)-7,8-dihydropteridin-4-ol  (intracellular)

9. 2-amino-4-hydroxy-6-(erythro-1,2,3-trihydroxypropyl) dihydropteridine triphosphate lyase (MNXR4511_i), EC 4.2.3.12
   H(+) + triphosphate(4-) + 6-pyruvoyl-5,6,7,8-tetrahydropterin ⇌ H(+) + 7,8-dihydroneopterin 3'-triphosphate(4-)  (intracellular)
   Genes: MEFER_RS00230 [Mefer_0047] or MetaCyc_GHUI_47_MONOMER

10. 7,8-dihydroneopterin 3'-triphosphate acetaldehyde-lyase (6-carboxy-5,6,7,8-tetrahydropterin and triphosphate-forming) (MNXR19140_i), EC 4.1.2.50
   H(+) + H2O + 7,8-dihydroneopterin 3'-triphosphate(4-) ⇌ 2 H(+) + 6-carboxy-5,6,7,8-tetrahydropterin + triphosphate(4-) + acetaldehyde  (intracellular)
   Genes: MEFER_RS00230 [Mefer_0047]

Genes: MEFER_RS00230, MetaCyc_GHUI_47_MONOMER, moaA, moaC, MEFER_RS05440, queC, MetaCyc_GHUI_937_MONOMER, MetaCyc_GHUI_180_MONOMER, MetaCyc_GHUI_741_MONOMER